Indole alkaloid biosynthesis in Hahella chejuensis (strain KCTC 2396)
Subsystem of Path2Models BMID000000141865, a genome-scale metabolic model of Hahella chejuensis (strain KCTC 2396). It holds 1 reaction and 1 gene.
The model assigns no subsystems; reactions are grouped by the KEGG pathway of their KEGG reaction, so a group may be only a fragment of its pathway. Arrows are two-way because the pipeline did not curate directions.

1. 3-alpha(S)-Strictosidine tryptamine-lyase, EC 4.3.3.2
   tryptaminium + (-)-secologanin <-> 3alpha(S)-strictosidinium(1+) + H2O  (intracellular)
   Genes: MetaCyc_GHAL_58_MONOMER
   KEGG R03738